# Cardiolipin Biosynthesis CL(i-14:0/18:2(9Z,11Z)/a-21:0/i-22:0) (SMP0702883)

Organism: Rattus norvegicus
Category: Metabolite Pathway / Metabolic
Propagated by homology from SMP0242312

## Summary
Cardiolipin (CL) is an important component of the inner mitochondrial membrane where it constitutes about 20% of the total lipid composition. It is essential for the optimal function of numerous enzymes that are involved in mitochondrial energy metabolism (Wikipedia). Cardiolipin biosynthesis occurs mainly in the mitochondria, but there also exists an alternative synthesis route for CDP-diacylglycerol that takes place in the endoplasmic reticulum. This second route may supplement this pathway. All membrane-localized enzymes are coloured dark green in the image. First, dihydroxyacetone phosphate (or glycerone phosphate) from glycolysis is used by the cytosolic enzyme glycerol-3-phosphate dehydrogenase [NAD(+)] to synthesize sn-glycerol 3-phosphate. Second, the mitochondrial outer membrane enzyme glycerol-3-phosphate acyltransferase esterifies an acyl-group to the sn-1 position of sn-glycerol 3-phosphate to form 1-acyl-sn-glycerol 3-phosphate (lysophosphatidic acid or LPA). Third, the enzyme 1-acyl-sn-glycerol-3-phosphate acyltransferase converts LPA into phosphatidic acid (PA or 1,2-diacyl-sn-glycerol 3-phosphate) by esterifying an acyl-group to the sn-2 position of the glycerol backbone. PA is then transferred to the inner mitochondrial membrane to continue cardiolipin synthesis. Fourth, magnesium-dependent phosphatidate cytidylyltransferase catalyzes the conversion of PA into CDP-diacylglycerol. Fifth, CDP-diacylglycerol--glycerol-3-phosphate 3-phosphatidyltransferase synthesizes phosphatidylglycerophosphate (PGP). Sixth, phosphatidylglycerophosphatase and protein-tyrosine phosphatase dephosphorylates PGP to form phosphatidylglycerol (PG). Last, cardiolipin synthase catalyzes the synthesis of cardiolipin by transferring a phosphatidyl group from a second CDP-diacylglycerol to PG. It requires a divalent metal cation cofactor.

## References
PMID 15057822, PMID 22673903, PMID 15489334, PMID 15632090